Path2Models BMID000000142832: Butirosin and neomycin biosynthesis
Organism: Cyanobacterium aponinum (strain PCC 10605)
1 reaction and 2 genes.
The model assigns no subsystems; reactions are grouped by the KEGG pathway of their KEGG reaction, so a group may be only a fragment of its pathway. Arrows are two-way because the pipeline did not curate directions.

1. ATP:D-glucose 6-phosphotransferase, EC 2.7.1.1, 2.7.1.2
   H(+) + beta-D-glucose 6-phosphate(2-) + ADP ⇌ ATP + D-glucopyranose  (intracellular)
   Genes: Cyan10605_1585 or Cyan10605_2845